Ascorbate and Aldarate Metabolism in Homo sapiens
Subsystem of mcadre_results (LewisLabUCSD/iCHO3K), a genome-scale metabolic model of Homo sapiens. It holds 6 reactions and 2 genes.

reaction | equation | compartment | EC | gene rule | PMID
GLNLASEer: gluconolactonase, endoplasmic reticulum | L-Gulonate + H+ ⇌ L-Gulono-1,4-lactone + H2O | endoplasmic reticulum | 3.1.1.17, 3.1.1.25 | - | -
GLRASE: glucuronolactone reductase | L-Gulono-1,4-lactone + NADP+ ⇌ D-glucurono-6,3-lactone + H+ + NADPH | cytosol | 1.1.1.20 | - | -
UROLACer: uronolactonase, endoplasmic reticulum | D-Glucuronate + H+ ⇌ D-glucurono-6,3-lactone + H2O | endoplasmic reticulum | 3.1.1.19 | - | -
ASCBOX: ascorbic acid oxidase | L-Ascorbate + 2 H+ + 2 Superoxide anion → Dehydroascorbate + 2 Hydrogen peroxide | cytosol | - | - | -
DASCBR: dehydroascorbate reductase | Dehydroascorbate + H+ + NADPH → L-Ascorbate + NADP+ | cytosol | - | (GLRX) or (GLRX2) or (GLRX2) | -
GTHDH: Glutathione dehydrogenase (dehydroascorbate reductase) | Dehydroascorbate + 2 Reduced glutathione → L-Ascorbate + Oxidized glutathione | cytosol | 1.8.5.1 | - | -